One subsystem of AGORA2 Helicobacter pylori GAM83Bi, a genome-scale metabolic model of Helicobacter pylori GAM83Bi, version 2.01: 9 reactions and 9 genes.
Reactions are grouped by the subsystem they have in other AGORA2 strains.

reaction | equation | compartment | EC | gene rule | PMID
L-alanine dehydrogenase | L-alanine + H2O + NAD+ => H+ + NADH + Ammonium + Pyruvate | cytoplasm | 1.4.1.1 | 1159055.3.1560.peg | -
Alanine Racemase | L-alanine <=> D-alanine | cytoplasm | 5.1.1.1 | 1159055.3.524.peg | -
D-alanine--D-alanine ligase (EC 6.3.2.4) | 2 D-alanine + ATP => ADP + D-Alanyl-D-alanine + H+ + phosphate | cytoplasm | 6.3.2.4 | - | -
D-Amino acid dehydrogenase | D-alanine + FAD + H2O => FADH2 + Ammonium + Pyruvate | cytoplasm | 1.4.99.1 | HMPREF1427_RS09665 | -
Argininosuccinate Lyase | N(omega)-(L-Arginino)succinate <=> L-arginine + Fumarate | cytoplasm | 4.3.2.1 | 1159055.3.212_25.peg | -
L Aspartate ammonia ligase ADP forming, irreversible | L-aspartate + ATP + Ammonium => ADP + L-asparagine + H+ + phosphate | cytoplasm | - | WP_001965758.1 | -
L-Asparagine Amidohydrolase / Cyanoamino Acid Metabolism / Nitrogen Metabolism Ec:3.5.1.1 Ec:3.5.1.38 | L-asparagine + H2O => L-aspartate + Ammonium | cytoplasm | 3.5.1.38 | 1159055.3.1082_15.peg | -
L-aspartase | L-aspartate => Fumarate + Ammonium | cytoplasm | 4.3.1.1 | HMPREF1427_RS07160 or WP_001217501.1 | -
Aspartate Transaminase | 2-Oxoglutarate + L-aspartate <=> L-glutamate + Oxaloacetate | cytoplasm | 2.6.1.1 | 1159055.3.1292.peg | -

Genes: 1159055.3.1560.peg, 1159055.3.524.peg, 1159055.3.212_25.peg, WP_001965758.1, HMPREF1427_RS07160, WP_001217501.1, 1159055.3.1292.peg, HMPREF1427_RS09665, 1159055.3.1082_15.peg

Subsystem: Alanine and aspartate metabolism